Curcumin Degradation (SMP0465780)

Organism: Anaerobiospirillum succiniciproducens DSM 6400
Category: Metabolite Pathway / Metabolic
Propagated by homology from SMP0001910

Description:
Curcumin is metabolized by being reduced through a NADPH dependent curcumin reductase resulting in a dihydrocurcumin. This compound is then reduced again through a NADPH-dependent dihydrocurcumin reductase resulting in a tetrahydrocurcumin. It is not know yet how this compound enters E.coli